Reactions with no subsystem in Komagataella phaffii GS115 (part 69 of 116)
Subsystem of pcSecPichia_NG (edkerk/pcSecYeastSpecies), a genome-scale metabolic model of Komagataella phaffii GS115. It holds 18053 reactions and 849 genes.

14011. PAS_chr3_0999_Post_translation_PSTA_sec_RAC_complex
   PAS_chr3_0999_peptide => PAS_chr3_0999_translocate_1  (cytoplasm)

14012. PAS_chr3_0999_Post_translation_PSTA_sec_Ssa1_Ydj1_Snl1_complex
   H2O + ATP + PAS_chr3_0999_translocate_1 => H+ + Phosphate + ADP + PAS_chr3_0999_translocate_2  (cytoplasm)

14013. PAS_chr3_0999_Post_translation_PSTA_sec_SEC61SEC63C_complex
   PAS_chr3_0999_translocate_2 => PAS_chr3_0999_translocate_3  (cytoplasm)

14014. PAS_chr3_0999_OG_EROG_Pmt2p_Pmt5p_Pmt1p_Pmt6p_Pmt4p_complex ER O-glycosylation
   Dolichyl phosphate D-mannose + PAS_chr3_0999 => Dolichyl phosphate + PAS_chr3_0999_OG_M1  (endoplasmic reticulum)

14015. PAS_chr3_0999_OG_M1_ERNG_NG_OSTC_complex ER N-glycosylation
   (Glc)3(GlcNAc)2(Man)9(PP-Dol)1 + PAS_chr3_0999_OG_M1 => Dolichyl phosphate + PAS_chr3_0999_OG_M1_G3M9  (endoplasmic reticulum)

14016. PAS_chr3_0999_OG_M1_ERNG_FLI_NG_Cwh41p_complex ER Glycan trimming I
   H2O + PAS_chr3_0999_OG_M1_G3M9 => D-Glucose + PAS_chr3_0999_OG_M1_G2M9  (endoplasmic reticulum)

14017. PAS_chr3_0999_OG_M1_ERNG_FLII_NG_Rot2p_complex ER Glycan trimming II
   H2O + PAS_chr3_0999_OG_M1_G2M9 => D-Glucose + PAS_chr3_0999_OG_M1_G1M9  (endoplasmic reticulum)

14018. PAS_chr3_0999_OG_M1_ERNG_FLIII_NG_Rot2p_complex ER Glycan trimming III
   H2O + PAS_chr3_0999_OG_M1_G1M9 => D-Glucose + PAS_chr3_0999_OG_M1_M9  (endoplasmic reticulum)

14019. PAS_chr3_0999_OG_M1_ERNG_FLIV_NG_Mns1p_complex ER demanosylation I
   H2O + PAS_chr3_0999_OG_M1_M9 => D-Mannose + PAS_chr3_0999_OG_M1_M8  (endoplasmic reticulum)

14020. PAS_chr3_0999_OG_M1_M8_COPII_TransM_ERGL1B_sec_Sec12p_Sar1p_Sec23p_Sec24p_Bet1p_Bos1p_complex Pre budding complex forming for soluble proteins
   H2O + GTP + PAS_chr3_0999_OG_M1_M8 => Phosphate + H+ + GDP + PAS_chr3_0999_OG_M1_M8_COP_coated  (endoplasmic reticulum)

14021. PAS_chr3_0999_OG_M1_M8_COPII_TransM_ERGL1B_sec_Sec12p_Sar1p_Shl23p_Lst1p_Bet1p_Bos1p_complex Pre budding complex forming for soluble proteins
   H2O + GTP + PAS_chr3_0999_OG_M1_M8 => Phosphate + H+ + GDP + PAS_chr3_0999_OG_M1_M8_COP_coated  (endoplasmic reticulum)

14022. PAS chr3 0999 OG M1 M9 ERAD misfold sec Kar2p complex
   14 ATP + 14 H2O + PAS_chr3_0999_OG_M1_M9 => 14 ADP + 14 Phosphate + 14 H+ + PAS_chr3_0999_OG_M1_M9_misf  (endoplasmic reticulum)

14023. PAS chr3 0999 OG M1 M9 ERAD2B
   PAS_chr3_0999_OG_M1_M9_misf => PAS_chr3_0999_OG_M1_M9_misf_G1  (endoplasmic reticulum)

14024. PAS_chr3_0999_OG_M1_M9_ER demanosylation_s_ERAD3A_sec_Mns1p_complex
   H2O + PAS_chr3_0999_OG_M1_M9_misf_G1 => D-Mannose + PAS_chr3_0999_OG_M1_M9_misf_G2  (endoplasmic reticulum)

14025. PAS_chr3_0999_OG_M1_M9_ERNG_FL_NG_Htm1p_Pdi1P complex ER demanosylation
   H2O + PAS_chr3_0999_OG_M1_M9_misf_G2 => D-Mannose + PAS_chr3_0999_OG_M1_M9_misf_G3  (endoplasmic reticulum)

14026. PAS chr3 0999 OG M1 M9 GPImisfoldII
   PAS_chr3_0999_OG_M1_M9_misf_G3 => PAS_chr3_0999_OG_M1_M9_misf_G4  (endoplasmic reticulum)

14027. PAS chr3 0999 OG M1 M9 sec Ubc6p Ubc7p Hrd1p Hrd3p Der1p complex
   PAS_chr3_0999_OG_M1_M9_misf_G4 => PAS_chr3_0999_OG_M1_M9_misf_G5  (endoplasmic reticulum)

14028. PAS chr3 0999 OG M1 M9 ERADM2 sec Ubc6p Ubc7p Doa10p complex
   PAS_chr3_0999_OG_M1_M9_misf_G4 => PAS_chr3_0999_OG_M1_M9_misf_G5  (endoplasmic reticulum)

14029. PAS chr3 0999 OG M1 M9 cycle accumulation
   PAS_chr3_0999_OG_M1_M9_misf => PAS_chr3_0999_OG_M1_M9_misf2  (endoplasmic reticulum)

14030. PAS chr3 0999 OG M1 M9 cycle accumulation sec acc kar2p complex
   140 ATP + 140 H2O + PAS_chr3_0999_OG_M1_M9_misf2 => 140 ADP + 140 Phosphate + 140 H+ + PAS_chr3_0999_OG_M1_M9_misfolding_acc  (endoplasmic reticulum)

14031. PAS_chr3_1002 folding into c
   PAS_chr3_1002_peptide => PAS_chr3_1002_folding  (cytoplasm)

14032. PAS_chr3_1002 Misfolding
   PAS_chr3_1002_folding => PAS_chr3_1002_misfolding  (cytoplasm)

14033. PAS_chr3_1002 Misfolding
   PAS_chr3_1002_misfolding => PAS_chr3_1002_subunit  (cytoplasm)

14034. r_PAS_chr3_1002_subunit_degradation
   323 H2O + 323 ATP + PAS_chr3_1002_subunit => 323 H+ + 323 Phosphate + 8 L-Glutamine + 21 L-Glutamate + 323 ADP + 4 L-Methionine + 11 L-Serine + 13 L-Alanine + 20 L-Aspartate + 12 Glycine + 15 L-Asparagine + 10 L-Arginine + 4 L-Tryptophan + 13 L-Phenylalanine + 16 L-Lysine + 11 L-Tyrosine + 8 L-Threonine + 3 L-Cysteine + 31 L-Leucine + 9 L-Histidine + 17 L-Valine + 12 L-Proline + 12 L-Isoleucine  (cytoplasm)

14035. PAS_chr3_1006 folding into c
   PAS_chr3_1006_peptide => PAS_chr3_1006_folding  (cytoplasm)

14036. PAS_chr3_1006 Misfolding
   PAS_chr3_1006_folding => PAS_chr3_1006_misfolding  (cytoplasm)

14037. PAS_chr3_1006 Misfolding
   PAS_chr3_1006_misfolding => PAS_chr3_1006_subunit  (cytoplasm)

14038. r_PAS_chr3_1006_subunit_degradation
   494 H2O + 494 ATP + PAS_chr3_1006_subunit => 494 H+ + 494 Phosphate + 12 L-Glutamine + 33 L-Glutamate + 494 ADP + 13 L-Methionine + 35 L-Serine + 23 L-Alanine + 32 L-Aspartate + 18 Glycine + 20 L-Asparagine + 9 L-Arginine + 2 L-Tryptophan + 18 L-Phenylalanine + 31 L-Lysine + 14 L-Tyrosine + 25 L-Threonine + 5 L-Cysteine + 30 L-Leucine + 5 L-Histidine + 22 L-Valine + 11 L-Proline + 23 L-Isoleucine  (cytoplasm)

14039. PAS_chr3_1007 folding into c
   PAS_chr3_1007_peptide => PAS_chr3_1007_folding  (cytoplasm)

14040. PAS_chr3_1007 Misfolding
   PAS_chr3_1007_folding => PAS_chr3_1007_misfolding  (cytoplasm)

14041. PAS_chr3_1007 Misfolding
   PAS_chr3_1007_misfolding => PAS_chr3_1007_subunit  (cytoplasm)

14042. r_PAS_chr3_1007_subunit_degradation
   436 H2O + 436 ATP + PAS_chr3_1007_subunit => 436 H+ + 436 Phosphate + 16 L-Glutamine + 26 L-Glutamate + 436 ADP + 12 L-Methionine + 20 L-Serine + 14 L-Alanine + 24 L-Aspartate + 19 Glycine + 20 L-Asparagine + 14 L-Arginine + 3 L-Tryptophan + 15 L-Phenylalanine + 24 L-Lysine + 12 L-Tyrosine + 18 L-Threonine + 2 L-Cysteine + 36 L-Leucine + 11 L-Histidine + 17 L-Valine + 10 L-Proline + 24 L-Isoleucine  (cytoplasm)

14043. PAS_chr3_1011_Post_translation_PSTA_sec_RAC_complex
   PAS_chr3_1011_peptide => PAS_chr3_1011_translocate_1  (cytoplasm)

14044. PAS_chr3_1011_Post_translation_PSTA_sec_Ssa1_Ydj1_Snl1_complex
   H2O + ATP + PAS_chr3_1011_translocate_1 => H+ + Phosphate + ADP + PAS_chr3_1011_translocate_2  (cytoplasm)

14045. PAS_chr3_1011_Post_translation_PSTA_sec_SEC61SEC63C_complex
   PAS_chr3_1011_translocate_2 => PAS_chr3_1011_translocate_3  (cytoplasm)

14046. PAS_chr3_1024 folding into c
   PAS_chr3_1024_peptide => PAS_chr3_1024_folding  (cytoplasm)

14047. PAS_chr3_1024 Misfolding
   PAS_chr3_1024_folding => PAS_chr3_1024_misfolding  (cytoplasm)

14048. PAS_chr3_1024 Misfolding
   PAS_chr3_1024_misfolding => PAS_chr3_1024_subunit  (cytoplasm)

14049. r_PAS_chr3_1024_subunit_degradation
   2779 H2O + 2779 ATP + PAS_chr3_1024_subunit => 2779 H+ + 2779 Phosphate + 68 L-Glutamine + 159 L-Glutamate + 2779 ADP + 51 L-Methionine + 134 L-Serine + 154 L-Alanine + 116 L-Aspartate + 185 Glycine + 108 L-Asparagine + 114 L-Arginine + 26 L-Tryptophan + 74 L-Phenylalanine + 133 L-Lysine + 64 L-Tyrosine + 107 L-Threonine + 41 L-Cysteine + 181 L-Leucine + 48 L-Histidine + 133 L-Valine + 101 L-Proline + 142 L-Isoleucine  (cytoplasm)

14050. PAS_chr3_1025 folding into c
   PAS_chr3_1025_peptide => PAS_chr3_1025_folding  (cytoplasm)

14051. PAS_chr3_1025 Misfolding
   PAS_chr3_1025_folding => PAS_chr3_1025_misfolding  (cytoplasm)

14052. PAS_chr3_1025 Misfolding
   PAS_chr3_1025_misfolding => PAS_chr3_1025_subunit  (cytoplasm)

14053. r_PAS_chr3_1025_subunit_degradation
   598 H2O + 598 ATP + PAS_chr3_1025_subunit => 598 H+ + 598 Phosphate + 26 L-Glutamine + 32 L-Glutamate + 598 ADP + 5 L-Methionine + 33 L-Serine + 16 L-Alanine + 28 L-Aspartate + 26 Glycine + 17 L-Asparagine + 21 L-Arginine + 7 L-Tryptophan + 23 L-Phenylalanine + 40 L-Lysine + 17 L-Tyrosine + 22 L-Threonine + 5 L-Cysteine + 54 L-Leucine + 11 L-Histidine + 36 L-Valine + 19 L-Proline + 23 L-Isoleucine  (cytoplasm)

14054. PAS_chr3_1028 folding into c
   PAS_chr3_1028_peptide => PAS_chr3_1028_folding  (cytoplasm)

14055. PAS_chr3_1028 Misfolding
   PAS_chr3_1028_folding => PAS_chr3_1028_misfolding  (cytoplasm)

14056. PAS_chr3_1028 Misfolding
   PAS_chr3_1028_misfolding => PAS_chr3_1028_subunit  (cytoplasm)

14057. r_PAS_chr3_1028_subunit_degradation
   492 H2O + 492 ATP + PAS_chr3_1028_subunit => 492 H+ + 492 Phosphate + 10 L-Glutamine + 21 L-Glutamate + 492 ADP + 7 L-Methionine + 22 L-Serine + 29 L-Alanine + 24 L-Aspartate + 45 Glycine + 10 L-Asparagine + 13 L-Arginine + 4 L-Tryptophan + 16 L-Phenylalanine + 27 L-Lysine + 8 L-Tyrosine + 25 L-Threonine + 15 L-Cysteine + 20 L-Leucine + 10 L-Histidine + 36 L-Valine + 10 L-Proline + 28 L-Isoleucine  (cytoplasm)

14058. PAS_chr3_1031 folding into c
   PAS_chr3_1031_peptide => PAS_chr3_1031_folding  (cytoplasm)

14059. PAS_chr3_1031 Misfolding
   PAS_chr3_1031_folding => PAS_chr3_1031_misfolding  (cytoplasm)

14060. PAS_chr3_1031 Misfolding
   PAS_chr3_1031_misfolding => PAS_chr3_1031_subunit  (cytoplasm)

14061. r_PAS_chr3_1031_subunit_degradation
   513 H2O + 513 ATP + PAS_chr3_1031_subunit => 513 H+ + 513 Phosphate + 11 L-Glutamine + 40 L-Glutamate + 513 ADP + 9 L-Methionine + 33 L-Serine + 23 L-Alanine + 34 L-Aspartate + 21 Glycine + 26 L-Asparagine + 18 L-Arginine + 7 L-Tryptophan + 9 L-Phenylalanine + 23 L-Lysine + 3 L-Tyrosine + 24 L-Threonine + 2 L-Cysteine + 34 L-Leucine + 13 L-Histidine + 20 L-Valine + 21 L-Proline + 25 L-Isoleucine  (cytoplasm)

14062. PAS_chr3_1033 signal peptide recognition
   PAS_chr3_1033_peptide => PAS_chr3_1033_translocate_1  (cytoplasm)

14063. PAS_chr3_1033 signal peptide recognition
   PAS_chr3_1033_translocate_1 => PAS_chr3_1033_translocate_2  (cytoplasm)

14064. Biding of PAS_chr3_1033-SRPC-SRC to the translocator SEC61C SRCPC and SRC dissociation
   2 H2O + 2 GTP + PAS_chr3_1033_translocate_2 => H+ + 2 Phosphate + 2 GDP + PAS_chr3_1033_translocate_3  (cytoplasm)

14065. Biding of PAS_chr3_1033-SRPC-SRC to the translocator SEC61C alternative SRCPC and SRC dissociation
   2 H2O + 2 GTP + PAS_chr3_1033_translocate_2 => H+ + 2 Phosphate + 2 GDP + PAS_chr3_1033_translocate_3  (cytoplasm)

14066. PAS_chr3_1033_OG_EROG_Pmt2p_Pmt5p_Pmt1p_Pmt6p_Pmt4p_complex ER O-glycosylation
   2 Dolichyl phosphate D-mannose + PAS_chr3_1033 => 2 Dolichyl phosphate + PAS_chr3_1033_OG_M1  (endoplasmic reticulum)

14067. PAS chr3 1033 OG M1 ERAD misfold sec Kar2p complex
   9 ATP + 9 H2O + PAS_chr3_1033_OG_M1 => 9 ADP + 9 Phosphate + 9 H+ + PAS_chr3_1033_OG_M1_misf  (endoplasmic reticulum)

14068. PAS chr3 1033 OG M1 ERAD2B
   PAS_chr3_1033_OG_M1_misf => PAS_chr3_1033_OG_M1_misf_G1  (endoplasmic reticulum)

14069. PAS_chr3_1033_OG_M1_ER no real function3
   PAS_chr3_1033_OG_M1_misf_G1 => PAS_chr3_1033_OG_M1_misf_G2  (endoplasmic reticulum)

14070. PAS_chr3_1033_OG_M1_ER no real function4
   PAS_chr3_1033_OG_M1_misf_G2 => PAS_chr3_1033_OG_M1_misf_G3  (endoplasmic reticulum)

14071. PAS chr3 1033 OG M1 GPImisfoldII
   PAS_chr3_1033_OG_M1_misf_G3 => PAS_chr3_1033_OG_M1_misf_G4  (endoplasmic reticulum)

14072. PAS_chr3_1033_OG_M1_Survaliancecplx formation of misfoled protein_Yos9p_Hrd3p_Hrd1p_Usa1p_Der1p
   PAS_chr3_1033_OG_M1_misf_G4 => PAS_chr3_1033_OG_M1_misf_G5  (endoplasmic reticulum)

14073. PAS chr3 1033 OG M1 cycle accumulation
   PAS_chr3_1033_OG_M1_misf => PAS_chr3_1033_OG_M1_misf2  (endoplasmic reticulum)

14074. PAS chr3 1033 OG M1 cycle accumulation sec acc kar2p complex
   90 ATP + 90 H2O + PAS_chr3_1033_OG_M1_misf2 => 90 ADP + 90 Phosphate + 90 H+ + PAS_chr3_1033_OG_M1_misfolding_acc  (endoplasmic reticulum)

14075. PAS_chr3_1033_OG_M1_s_COPII_normal_ERGL1A_sec_Sec12p_Sar1p_Sec23p_Sec24p_Erv29p_Bet1p_Bos1p_complex Pre budding complex forming for soluble proteins
   H2O + GTP + PAS_chr3_1033_OG_M1 => Phosphate + H+ + GDP + PAS_chr3_1033_OG_M1_COP_coated  (endoplasmic reticulum)

14076. PAS_chr3_1033_OG_M1_s_COPII_normal_ERGL1A_sec_Sec12p_Sar1p_Shl23p_Lst1p_Erv29p_Bet1p_Bos1p_complex Pre budding complex forming for soluble proteins
   H2O + GTP + PAS_chr3_1033_OG_M1 => Phosphate + H+ + GDP + PAS_chr3_1033_OG_M1_COP_coated  (endoplasmic reticulum)

14077. PAS_chr3_1037 folding into c
   PAS_chr3_1037_peptide => PAS_chr3_1037_folding  (cytoplasm)

14078. PAS_chr3_1037 Misfolding
   PAS_chr3_1037_folding => PAS_chr3_1037_misfolding  (cytoplasm)

14079. PAS_chr3_1037 Misfolding
   PAS_chr3_1037_misfolding => PAS_chr3_1037_subunit  (cytoplasm)

14080. r_PAS_chr3_1037_subunit_degradation
   209 H2O + 209 ATP + PAS_chr3_1037_subunit => 209 H+ + 209 Phosphate + 6 L-Glutamine + 12 L-Glutamate + 209 ADP + 6 L-Methionine + 8 L-Serine + 16 L-Alanine + 8 L-Aspartate + 13 Glycine + 5 L-Asparagine + 7 L-Arginine + 2 L-Tryptophan + 5 L-Phenylalanine + 11 L-Lysine + 3 L-Tyrosine + 5 L-Threonine + 2 L-Cysteine + 15 L-Leucine + 6 L-Histidine + 13 L-Valine + 6 L-Proline + 13 L-Isoleucine  (cytoplasm)

14081. PAS_chr3_1040_Post_translation_PSTA_sec_RAC_complex
   PAS_chr3_1040_peptide => PAS_chr3_1040_translocate_1  (cytoplasm)

14082. PAS_chr3_1040_Post_translation_PSTA_sec_Ssa1_Ydj1_Snl1_complex
   H2O + ATP + PAS_chr3_1040_translocate_1 => H+ + Phosphate + ADP + PAS_chr3_1040_translocate_2  (cytoplasm)

14083. PAS_chr3_1040_Post_translation_PSTA_sec_SEC61SEC63C_complex
   PAS_chr3_1040_translocate_2 => PAS_chr3_1040_translocate_3  (cytoplasm)

14084. PAS_chr3_1084 folding into c
   PAS_chr3_1084_peptide => PAS_chr3_1084_folding  (cytoplasm)

14085. PAS_chr3_1084 Misfolding
   PAS_chr3_1084_folding => PAS_chr3_1084_misfolding  (cytoplasm)

14086. PAS_chr3_1084 Misfolding
   PAS_chr3_1084_misfolding => PAS_chr3_1084_subunit  (cytoplasm)

14087. r_PAS_chr3_1084_subunit_degradation
   1838 H2O + 1838 ATP + PAS_chr3_1084_subunit => 1838 H+ + 1838 Phosphate + 53 L-Glutamine + 90 L-Glutamate + 1838 ADP + 26 L-Methionine + 118 L-Serine + 102 L-Alanine + 96 L-Aspartate + 94 Glycine + 73 L-Asparagine + 59 L-Arginine + 16 L-Tryptophan + 57 L-Phenylalanine + 85 L-Lysine + 50 L-Tyrosine + 67 L-Threonine + 9 L-Cysteine + 165 L-Leucine + 31 L-Histidine + 100 L-Valine + 56 L-Proline + 68 L-Isoleucine  (cytoplasm)

14088. PAS_chr3_1091 folding into c
   PAS_chr3_1091_peptide => PAS_chr3_1091_folding  (cytoplasm)

14089. PAS_chr3_1091 Misfolding
   PAS_chr3_1091_folding => PAS_chr3_1091_misfolding  (cytoplasm)

14090. PAS_chr3_1091 Misfolding
   PAS_chr3_1091_misfolding => PAS_chr3_1091_subunit  (cytoplasm)

14091. r_PAS_chr3_1091_subunit_degradation
   761 H2O + 761 ATP + PAS_chr3_1091_subunit => 761 H+ + 761 Phosphate + 18 L-Glutamine + 42 L-Glutamate + 761 ADP + 13 L-Methionine + 57 L-Serine + 31 L-Alanine + 32 L-Aspartate + 29 Glycine + 27 L-Asparagine + 30 L-Arginine + 3 L-Tryptophan + 23 L-Phenylalanine + 48 L-Lysine + 16 L-Tyrosine + 36 L-Threonine + 7 L-Cysteine + 47 L-Leucine + 30 L-Histidine + 32 L-Valine + 33 L-Proline + 33 L-Isoleucine  (cytoplasm)

14092. PAS_chr3_1093_Post_translation_PSTA_sec_RAC_complex
   PAS_chr3_1093_peptide => PAS_chr3_1093_translocate_1  (cytoplasm)

14093. PAS_chr3_1093_Post_translation_PSTA_sec_Ssa1_Ydj1_Snl1_complex
   H2O + ATP + PAS_chr3_1093_translocate_1 => H+ + Phosphate + ADP + PAS_chr3_1093_translocate_2  (cytoplasm)

14094. PAS_chr3_1093_Post_translation_PSTA_sec_SEC61SEC63C_complex
   PAS_chr3_1093_translocate_2 => PAS_chr3_1093_translocate_3  (cytoplasm)

14095. PAS_chr3_1093_ERNG_NG_OSTC_complex ER N-glycosylation
   2 (Glc)3(GlcNAc)2(Man)9(PP-Dol)1 + PAS_chr3_1093 => 2 Dolichyl phosphate + PAS_chr3_1093_G3M9  (endoplasmic reticulum)

14096. PAS_chr3_1093_ERNG_FLI_NG_Cwh41p_complex ER Glycan trimming I
   2 H2O + PAS_chr3_1093_G3M9 => 2 D-Glucose + PAS_chr3_1093_G2M9  (endoplasmic reticulum)

14097. PAS_chr3_1093_ERNG_FLII_NG_Rot2p_complex ER Glycan trimming II
   2 H2O + PAS_chr3_1093_G2M9 => 2 D-Glucose + PAS_chr3_1093_G1M9  (endoplasmic reticulum)

14098. PAS_chr3_1093_ERNG_FLIII_NG_Rot2p_complex ER Glycan trimming III
   2 H2O + PAS_chr3_1093_G1M9 => 2 D-Glucose + PAS_chr3_1093_M9  (endoplasmic reticulum)

14099. PAS_chr3_1093_ERNG_FLIV_NG_Mns1p_complex ER demanosylation I
   2 H2O + PAS_chr3_1093_M9 => 2 D-Mannose + PAS_chr3_1093_M8  (endoplasmic reticulum)

14100. PAS_chr3_1093_M8_COPII_TransM_ERGL1B_sec_Sec12p_Sar1p_Sec23p_Sec24p_Bet1p_Bos1p_complex Pre budding complex forming for soluble proteins
   H2O + GTP + PAS_chr3_1093_M8 => Phosphate + H+ + GDP + PAS_chr3_1093_M8_COP_coated  (endoplasmic reticulum)

14101. PAS_chr3_1093_M8_COPII_TransM_ERGL1B_sec_Sec12p_Sar1p_Shl23p_Lst1p_Bet1p_Bos1p_complex Pre budding complex forming for soluble proteins
   H2O + GTP + PAS_chr3_1093_M8 => Phosphate + H+ + GDP + PAS_chr3_1093_M8_COP_coated  (endoplasmic reticulum)

14102. PAS chr3 1093 M9 ERAD misfold sec Kar2p complex
   20 ATP + 20 H2O + PAS_chr3_1093_M9 => 20 ADP + 20 Phosphate + 20 H+ + PAS_chr3_1093_M9_misf  (endoplasmic reticulum)

14103. PAS chr3 1093 M9 ERAD2B
   PAS_chr3_1093_M9_misf => PAS_chr3_1093_M9_misf_G1  (endoplasmic reticulum)

14104. PAS_chr3_1093_M9_ER demanosylation_s_ERAD3A_sec_Mns1p_complex
   2 H2O + PAS_chr3_1093_M9_misf_G1 => 2 D-Mannose + PAS_chr3_1093_M9_misf_G2  (endoplasmic reticulum)

14105. PAS_chr3_1093_M9_ERNG_FL_NG_Htm1p_Pdi1P complex ER demanosylation
   2 H2O + PAS_chr3_1093_M9_misf_G2 => 2 D-Mannose + PAS_chr3_1093_M9_misf_G3  (endoplasmic reticulum)

14106. PAS chr3 1093 M9 GPImisfoldII
   PAS_chr3_1093_M9_misf_G3 => PAS_chr3_1093_M9_misf_G4  (endoplasmic reticulum)

14107. PAS chr3 1093 M9 sec Ubc6p Ubc7p Hrd1p Hrd3p Der1p complex
   PAS_chr3_1093_M9_misf_G4 => PAS_chr3_1093_M9_misf_G5  (endoplasmic reticulum)

14108. PAS chr3 1093 M9 ERADM2 sec Ubc6p Ubc7p Doa10p complex
   PAS_chr3_1093_M9_misf_G4 => PAS_chr3_1093_M9_misf_G5  (endoplasmic reticulum)

14109. PAS chr3 1093 M9 cycle accumulation
   PAS_chr3_1093_M9_misf => PAS_chr3_1093_M9_misf2  (endoplasmic reticulum)

14110. PAS chr3 1093 M9 cycle accumulation sec acc kar2p complex
   200 ATP + 200 H2O + PAS_chr3_1093_M9_misf2 => 200 ADP + 200 Phosphate + 200 H+ + PAS_chr3_1093_M9_misfolding_acc  (endoplasmic reticulum)

14111. PAS_chr3_1099_Post_translation_PSTA_sec_RAC_complex
   PAS_chr3_1099_peptide => PAS_chr3_1099_translocate_1  (cytoplasm)

14112. PAS_chr3_1099_Post_translation_PSTA_sec_Ssa1_Ydj1_Snl1_complex
   H2O + ATP + PAS_chr3_1099_translocate_1 => H+ + Phosphate + ADP + PAS_chr3_1099_translocate_2  (cytoplasm)

14113. PAS_chr3_1099_Post_translation_PSTA_sec_SEC61SEC63C_complex
   PAS_chr3_1099_translocate_2 => PAS_chr3_1099_translocate_3  (cytoplasm)

14114. PAS_chr3_1099_ERNG_NG_OSTC_complex ER N-glycosylation
   (Glc)3(GlcNAc)2(Man)9(PP-Dol)1 + PAS_chr3_1099 => Dolichyl phosphate + PAS_chr3_1099_G3M9  (endoplasmic reticulum)

14115. PAS_chr3_1099_ERNG_FLI_NG_Cwh41p_complex ER Glycan trimming I
   H2O + PAS_chr3_1099_G3M9 => D-Glucose + PAS_chr3_1099_G2M9  (endoplasmic reticulum)

14116. PAS_chr3_1099_ERNG_FLII_NG_Rot2p_complex ER Glycan trimming II
   H2O + PAS_chr3_1099_G2M9 => D-Glucose + PAS_chr3_1099_G1M9  (endoplasmic reticulum)

14117. PAS_chr3_1099_ERNG_FLIII_NG_Rot2p_complex ER Glycan trimming III
   H2O + PAS_chr3_1099_G1M9 => D-Glucose + PAS_chr3_1099_M9  (endoplasmic reticulum)

14118. PAS_chr3_1099_ERNG_FLIV_NG_Mns1p_complex ER demanosylation I
   H2O + PAS_chr3_1099_M9 => D-Mannose + PAS_chr3_1099_M8  (endoplasmic reticulum)

14119. PAS_chr3_1099_M8_COPII_TransM_ERGL1B_sec_Sec12p_Sar1p_Sec23p_Sec24p_Bet1p_Bos1p_complex Pre budding complex forming for soluble proteins
   H2O + GTP + PAS_chr3_1099_M8 => Phosphate + H+ + GDP + PAS_chr3_1099_M8_COP_coated  (endoplasmic reticulum)

14120. PAS_chr3_1099_M8_COPII_TransM_ERGL1B_sec_Sec12p_Sar1p_Shl23p_Lst1p_Bet1p_Bos1p_complex Pre budding complex forming for soluble proteins
   H2O + GTP + PAS_chr3_1099_M8 => Phosphate + H+ + GDP + PAS_chr3_1099_M8_COP_coated  (endoplasmic reticulum)

14121. PAS chr3 1099 M9 ERAD misfold sec Kar2p complex
   14 ATP + 14 H2O + PAS_chr3_1099_M9 => 14 ADP + 14 Phosphate + 14 H+ + PAS_chr3_1099_M9_misf  (endoplasmic reticulum)

14122. PAS chr3 1099 M9 ERAD2B
   PAS_chr3_1099_M9_misf => PAS_chr3_1099_M9_misf_G1  (endoplasmic reticulum)

14123. PAS_chr3_1099_M9_ER demanosylation_s_ERAD3A_sec_Mns1p_complex
   H2O + PAS_chr3_1099_M9_misf_G1 => D-Mannose + PAS_chr3_1099_M9_misf_G2  (endoplasmic reticulum)

14124. PAS_chr3_1099_M9_ERNG_FL_NG_Htm1p_Pdi1P complex ER demanosylation
   H2O + PAS_chr3_1099_M9_misf_G2 => D-Mannose + PAS_chr3_1099_M9_misf_G3  (endoplasmic reticulum)

14125. PAS chr3 1099 M9 GPImisfoldII
   PAS_chr3_1099_M9_misf_G3 => PAS_chr3_1099_M9_misf_G4  (endoplasmic reticulum)

14126. PAS_chr3_1099_M9_Survaliancecplx formation of misfoled protein_Yos9p_Hrd3p_Hrd1p_Usa1p_Der1p
   PAS_chr3_1099_M9_misf_G4 => PAS_chr3_1099_M9_misf_G5  (endoplasmic reticulum)

14127. PAS chr3 1099 M9 cycle accumulation
   PAS_chr3_1099_M9_misf => PAS_chr3_1099_M9_misf2  (endoplasmic reticulum)

14128. PAS chr3 1099 M9 cycle accumulation sec acc kar2p complex
   140 ATP + 140 H2O + PAS_chr3_1099_M9_misf2 => 140 ADP + 140 Phosphate + 140 H+ + PAS_chr3_1099_M9_misfolding_acc  (endoplasmic reticulum)

14129. PAS_chr3_1115 folding into c
   PAS_chr3_1115_peptide => PAS_chr3_1115_folding  (cytoplasm)

14130. PAS_chr3_1115 Misfolding
   PAS_chr3_1115_folding => PAS_chr3_1115_misfolding  (cytoplasm)

14131. PAS_chr3_1115 Misfolding
   PAS_chr3_1115_misfolding => PAS_chr3_1115_subunit  (cytoplasm)

14132. r_PAS_chr3_1115_subunit_degradation
   564 H2O + 564 ATP + PAS_chr3_1115_subunit => 564 H+ + 564 Phosphate + 23 L-Glutamine + 36 L-Glutamate + 564 ADP + 15 L-Methionine + 27 L-Serine + 18 L-Alanine + 27 L-Aspartate + 25 Glycine + 19 L-Asparagine + 17 L-Arginine + 2 L-Tryptophan + 26 L-Phenylalanine + 32 L-Lysine + 13 L-Tyrosine + 15 L-Threonine + 8 L-Cysteine + 40 L-Leucine + 13 L-Histidine + 30 L-Valine + 22 L-Proline + 27 L-Isoleucine  (cytoplasm)

14133. PAS_chr3_1126 folding into c
   PAS_chr3_1126_peptide => PAS_chr3_1126_folding  (cytoplasm)

14134. PAS_chr3_1126 Misfolding
   PAS_chr3_1126_folding => PAS_chr3_1126_misfolding  (cytoplasm)

14135. PAS_chr3_1126 Misfolding
   PAS_chr3_1126_misfolding => PAS_chr3_1126_subunit  (cytoplasm)

14136. r_PAS_chr3_1126_subunit_degradation
   323 H2O + 323 ATP + PAS_chr3_1126_subunit => 323 H+ + 323 Phosphate + 5 L-Glutamine + 17 L-Glutamate + 323 ADP + 5 L-Methionine + 24 L-Serine + 13 L-Alanine + 14 L-Aspartate + 11 Glycine + 15 L-Asparagine + 12 L-Arginine + 3 L-Tryptophan + 10 L-Phenylalanine + 18 L-Lysine + 7 L-Tyrosine + 10 L-Threonine + 3 L-Cysteine + 26 L-Leucine + 8 L-Histidine + 21 L-Valine + 12 L-Proline + 16 L-Isoleucine  (cytoplasm)

14137. PAS_chr3_1127_Post_translation_PSTA_sec_RAC_complex
   PAS_chr3_1127_peptide => PAS_chr3_1127_translocate_1  (cytoplasm)

14138. PAS_chr3_1127_Post_translation_PSTA_sec_Ssa1_Ydj1_Snl1_complex
   H2O + ATP + PAS_chr3_1127_translocate_1 => H+ + Phosphate + ADP + PAS_chr3_1127_translocate_2  (cytoplasm)

14139. PAS_chr3_1127_Post_translation_PSTA_sec_SEC61SEC63C_complex
   PAS_chr3_1127_translocate_2 => PAS_chr3_1127_translocate_3  (cytoplasm)

14140. PAS_chr3_1127_ERNG_NG_OSTC_complex ER N-glycosylation
   (Glc)3(GlcNAc)2(Man)9(PP-Dol)1 + PAS_chr3_1127 => Dolichyl phosphate + PAS_chr3_1127_G3M9  (endoplasmic reticulum)

14141. PAS_chr3_1127_ERNG_FLI_NG_Cwh41p_complex ER Glycan trimming I
   H2O + PAS_chr3_1127_G3M9 => D-Glucose + PAS_chr3_1127_G2M9  (endoplasmic reticulum)

14142. PAS_chr3_1127_ERNG_FLII_NG_Rot2p_complex ER Glycan trimming II
   H2O + PAS_chr3_1127_G2M9 => D-Glucose + PAS_chr3_1127_G1M9  (endoplasmic reticulum)

14143. PAS_chr3_1127_ERNG_FLIII_NG_Rot2p_complex ER Glycan trimming III
   H2O + PAS_chr3_1127_G1M9 => D-Glucose + PAS_chr3_1127_M9  (endoplasmic reticulum)

14144. PAS_chr3_1127_ERNG_FLIV_NG_Mns1p_complex ER demanosylation I
   H2O + PAS_chr3_1127_M9 => D-Mannose + PAS_chr3_1127_M8  (endoplasmic reticulum)

14145. PAS_chr3_1127_M8_s_COPII_normal_ERGL1A_sec_Sec12p_Sar1p_Sec23p_Sec24p_Erv29p_Bet1p_Bos1p_complex Pre budding complex forming for soluble proteins
   H2O + GTP + PAS_chr3_1127_M8 => Phosphate + H+ + GDP + PAS_chr3_1127_M8_COP_coated  (endoplasmic reticulum)

14146. PAS_chr3_1127_M8_s_COPII_normal_ERGL1A_sec_Sec12p_Sar1p_Shl23p_Lst1p_Erv29p_Bet1p_Bos1p_complex Pre budding complex forming for soluble proteins
   H2O + GTP + PAS_chr3_1127_M8 => Phosphate + H+ + GDP + PAS_chr3_1127_M8_COP_coated  (endoplasmic reticulum)

14147. PAS chr3 1127 M9 ERAD misfold sec Kar2p complex
   25 ATP + 25 H2O + PAS_chr3_1127_M9 => 25 ADP + 25 Phosphate + 25 H+ + PAS_chr3_1127_M9_misf  (endoplasmic reticulum)

14148. PAS chr3 1127 M9 ERAD2B
   PAS_chr3_1127_M9_misf => PAS_chr3_1127_M9_misf_G1  (endoplasmic reticulum)

14149. PAS_chr3_1127_M9_ER demanosylation_s_ERAD3A_sec_Mns1p_complex
   H2O + PAS_chr3_1127_M9_misf_G1 => D-Mannose + PAS_chr3_1127_M9_misf_G2  (endoplasmic reticulum)

14150. PAS_chr3_1127_M9_ERNG_FL_NG_Htm1p_Pdi1P complex ER demanosylation
   H2O + PAS_chr3_1127_M9_misf_G2 => D-Mannose + PAS_chr3_1127_M9_misf_G3  (endoplasmic reticulum)

14151. PAS chr3 1127 M9 GPImisfoldII
   PAS_chr3_1127_M9_misf_G3 => PAS_chr3_1127_M9_misf_G4  (endoplasmic reticulum)

14152. PAS_chr3_1127_M9_Survaliancecplx formation of misfoled protein_Yos9p_Hrd3p_Hrd1p_Usa1p_Der1p
   PAS_chr3_1127_M9_misf_G4 => PAS_chr3_1127_M9_misf_G5  (endoplasmic reticulum)

14153. PAS chr3 1127 M9 cycle accumulation
   PAS_chr3_1127_M9_misf => PAS_chr3_1127_M9_misf2  (endoplasmic reticulum)

14154. PAS chr3 1127 M9 cycle accumulation sec acc kar2p complex
   250 ATP + 250 H2O + PAS_chr3_1127_M9_misf2 => 250 ADP + 250 Phosphate + 250 H+ + PAS_chr3_1127_M9_misfolding_acc  (endoplasmic reticulum)

14155. PAS_chr3_1138 folding into c
   PAS_chr3_1138_peptide => PAS_chr3_1138_folding  (cytoplasm)

14156. PAS_chr3_1138 Misfolding
   PAS_chr3_1138_folding => PAS_chr3_1138_misfolding  (cytoplasm)

14157. PAS_chr3_1138 Misfolding
   PAS_chr3_1138_misfolding => PAS_chr3_1138_subunit  (cytoplasm)

14158. r_PAS_chr3_1138_subunit_degradation
   237 H2O + 237 ATP + PAS_chr3_1138_subunit => 237 H+ + 237 Phosphate + 7 L-Glutamine + 13 L-Glutamate + 237 ADP + 5 L-Methionine + 11 L-Serine + 17 L-Alanine + 8 L-Aspartate + 17 Glycine + 3 L-Asparagine + 4 L-Arginine + 16 L-Phenylalanine + 13 L-Lysine + 3 L-Tyrosine + 9 L-Threonine + L-Cysteine + 19 L-Leucine + 2 L-Histidine + 13 L-Valine + 10 L-Proline + 13 L-Isoleucine  (cytoplasm)

14159. PAS_chr3_1142 signal peptide recognition
   PAS_chr3_1142_peptide => PAS_chr3_1142_translocate_1  (cytoplasm)

14160. PAS_chr3_1142 signal peptide recognition
   PAS_chr3_1142_translocate_1 => PAS_chr3_1142_translocate_2  (cytoplasm)

14161. Biding of PAS_chr3_1142-SRPC-SRC to the translocator SEC61C SRCPC and SRC dissociation
   2 H2O + 2 GTP + PAS_chr3_1142_translocate_2 => H+ + 2 Phosphate + 2 GDP + PAS_chr3_1142_translocate_3  (cytoplasm)

14162. Biding of PAS_chr3_1142-SRPC-SRC to the translocator SEC61C alternative SRCPC and SRC dissociation
   2 H2O + 2 GTP + PAS_chr3_1142_translocate_2 => H+ + 2 Phosphate + 2 GDP + PAS_chr3_1142_translocate_3  (cytoplasm)

14163. PAS_chr3_1162_Post_translation_PSTA_sec_RAC_complex
   PAS_chr3_1162_peptide => PAS_chr3_1162_translocate_1  (cytoplasm)

14164. PAS_chr3_1162_Post_translation_PSTA_sec_Ssa1_Ydj1_Snl1_complex
   H2O + ATP + PAS_chr3_1162_translocate_1 => H+ + Phosphate + ADP + PAS_chr3_1162_translocate_2  (cytoplasm)

14165. PAS_chr3_1162_Post_translation_PSTA_sec_SEC61SEC63C_complex
   PAS_chr3_1162_translocate_2 => PAS_chr3_1162_translocate_3  (cytoplasm)

14166. PAS_chr3_1192 folding into c
   PAS_chr3_1192_peptide => PAS_chr3_1192_folding  (cytoplasm)

14167. PAS_chr3_1192 Misfolding
   PAS_chr3_1192_folding => PAS_chr3_1192_misfolding  (cytoplasm)

14168. PAS_chr3_1192 Misfolding
   PAS_chr3_1192_misfolding => PAS_chr3_1192_subunit  (cytoplasm)

14169. r_PAS_chr3_1192_subunit_degradation
   634 H2O + 634 ATP + PAS_chr3_1192_subunit => 634 H+ + 634 Phosphate + 17 L-Glutamine + 33 L-Glutamate + 634 ADP + 10 L-Methionine + 34 L-Serine + 32 L-Alanine + 32 L-Aspartate + 36 Glycine + 16 L-Asparagine + 25 L-Arginine + 5 L-Tryptophan + 21 L-Phenylalanine + 25 L-Lysine + 17 L-Tyrosine + 31 L-Threonine + 7 L-Cysteine + 44 L-Leucine + 9 L-Histidine + 33 L-Valine + 28 L-Proline + 34 L-Isoleucine  (cytoplasm)

14170. PAS_chr3_1194 folding into c
   PAS_chr3_1194_peptide => PAS_chr3_1194_folding  (cytoplasm)

14171. PAS_chr3_1194 Misfolding
   PAS_chr3_1194_folding => PAS_chr3_1194_misfolding  (cytoplasm)

14172. PAS_chr3_1194 Misfolding
   PAS_chr3_1194_misfolding => PAS_chr3_1194_subunit  (cytoplasm)

14173. r_PAS_chr3_1194_subunit_degradation
   596 H2O + 596 ATP + PAS_chr3_1194_subunit => 596 H+ + 596 Phosphate + 12 L-Glutamine + 31 L-Glutamate + 596 ADP + 13 L-Methionine + 36 L-Serine + 30 L-Alanine + 26 L-Aspartate + 27 Glycine + 15 L-Asparagine + 16 L-Arginine + 9 L-Tryptophan + 24 L-Phenylalanine + 34 L-Lysine + 14 L-Tyrosine + 19 L-Threonine + 6 L-Cysteine + 45 L-Leucine + 14 L-Histidine + 30 L-Valine + 26 L-Proline + 33 L-Isoleucine  (cytoplasm)

14174. PAS_chr3_1197 folding into c
   PAS_chr3_1197_peptide => PAS_chr3_1197_folding  (cytoplasm)

14175. PAS_chr3_1197 Misfolding
   PAS_chr3_1197_folding => PAS_chr3_1197_misfolding  (cytoplasm)

14176. PAS_chr3_1197 Misfolding
   PAS_chr3_1197_misfolding => PAS_chr3_1197_subunit  (cytoplasm)

14177. r_PAS_chr3_1197_subunit_degradation
   287 H2O + 287 ATP + PAS_chr3_1197_subunit => 287 H+ + 287 Phosphate + 8 L-Glutamine + 15 L-Glutamate + 287 ADP + 6 L-Methionine + 14 L-Serine + 22 L-Alanine + 10 L-Aspartate + 21 Glycine + 9 L-Asparagine + 8 L-Arginine + 10 L-Phenylalanine + 17 L-Lysine + 10 L-Tyrosine + 14 L-Threonine + L-Cysteine + 19 L-Leucine + 3 L-Histidine + 14 L-Valine + 6 L-Proline + 15 L-Isoleucine  (cytoplasm)

14178. PAS_chr3_1201_Post_translation_PSTA_sec_RAC_complex
   PAS_chr3_1201_peptide => PAS_chr3_1201_translocate_1  (cytoplasm)

14179. PAS_chr3_1201_Post_translation_PSTA_sec_Ssa1_Ydj1_Snl1_complex
   H2O + ATP + PAS_chr3_1201_translocate_1 => H+ + Phosphate + ADP + PAS_chr3_1201_translocate_2  (cytoplasm)

14180. PAS_chr3_1201_Post_translation_PSTA_sec_SEC61SEC63C_complex
   PAS_chr3_1201_translocate_2 => PAS_chr3_1201_translocate_3  (cytoplasm)

14181. PAS_chr3_1236_Post_translation_PSTA_sec_RAC_complex
   PAS_chr3_1236_peptide => PAS_chr3_1236_translocate_1  (cytoplasm)

14182. PAS_chr3_1236_Post_translation_PSTA_sec_Ssa1_Ydj1_Snl1_complex
   H2O + ATP + PAS_chr3_1236_translocate_1 => H+ + Phosphate + ADP + PAS_chr3_1236_translocate_2  (cytoplasm)

14183. PAS_chr3_1236_Post_translation_PSTA_sec_SEC61SEC63C_complex
   PAS_chr3_1236_translocate_2 => PAS_chr3_1236_translocate_3  (cytoplasm)

14184. PAS_chr3_1250_Post_translation_PSTA_sec_RAC_complex
   PAS_chr3_1250_peptide => PAS_chr3_1250_translocate_1  (cytoplasm)

14185. PAS_chr3_1250_Post_translation_PSTA_sec_Ssa1_Ydj1_Snl1_complex
   H2O + ATP + PAS_chr3_1250_translocate_1 => H+ + Phosphate + ADP + PAS_chr3_1250_translocate_2  (cytoplasm)

14186. PAS_chr3_1250_Post_translation_PSTA_sec_SEC61SEC63C_complex
   PAS_chr3_1250_translocate_2 => PAS_chr3_1250_translocate_3  (cytoplasm)

14187. PAS_chr3_1255 folding into c
   PAS_chr3_1255_peptide => PAS_chr3_1255_folding  (cytoplasm)

14188. PAS_chr3_1255 Misfolding
   PAS_chr3_1255_folding => PAS_chr3_1255_misfolding  (cytoplasm)

14189. PAS_chr3_1255 Misfolding
   PAS_chr3_1255_misfolding => PAS_chr3_1255_subunit  (cytoplasm)

14190. r_PAS_chr3_1255_subunit_degradation
   287 H2O + 287 ATP + PAS_chr3_1255_subunit => 287 H+ + 287 Phosphate + 6 L-Glutamine + 13 L-Glutamate + 287 ADP + 5 L-Methionine + 11 L-Serine + 11 L-Alanine + 9 L-Aspartate + 21 Glycine + 14 L-Asparagine + 4 L-Arginine + 2 L-Tryptophan + 16 L-Phenylalanine + 18 L-Lysine + 6 L-Tyrosine + 16 L-Threonine + 7 L-Cysteine + 20 L-Leucine + 4 L-Histidine + 13 L-Valine + 10 L-Proline + 16 L-Isoleucine  (cytoplasm)

14191. PAS_chr4_0005_Post_translation_PSTA_sec_RAC_complex
   PAS_chr4_0005_peptide => PAS_chr4_0005_translocate_1  (cytoplasm)

14192. PAS_chr4_0005_Post_translation_PSTA_sec_Ssa1_Ydj1_Snl1_complex
   H2O + ATP + PAS_chr4_0005_translocate_1 => H+ + Phosphate + ADP + PAS_chr4_0005_translocate_2  (cytoplasm)

14193. PAS_chr4_0005_Post_translation_PSTA_sec_SEC61SEC63C_complex
   PAS_chr4_0005_translocate_2 => PAS_chr4_0005_translocate_3  (cytoplasm)

14194. PAS_chr4_0005_ERNG_NG_OSTC_complex ER N-glycosylation
   2 (Glc)3(GlcNAc)2(Man)9(PP-Dol)1 + PAS_chr4_0005 => 2 Dolichyl phosphate + PAS_chr4_0005_G3M9  (endoplasmic reticulum)

14195. PAS_chr4_0005_ERNG_FLI_NG_Cwh41p_complex ER Glycan trimming I
   2 H2O + PAS_chr4_0005_G3M9 => 2 D-Glucose + PAS_chr4_0005_G2M9  (endoplasmic reticulum)

14196. PAS_chr4_0005_ERNG_FLII_NG_Rot2p_complex ER Glycan trimming II
   2 H2O + PAS_chr4_0005_G2M9 => 2 D-Glucose + PAS_chr4_0005_G1M9  (endoplasmic reticulum)

14197. PAS_chr4_0005_ERNG_FLIII_NG_Rot2p_complex ER Glycan trimming III
   2 H2O + PAS_chr4_0005_G1M9 => 2 D-Glucose + PAS_chr4_0005_M9  (endoplasmic reticulum)

14198. PAS_chr4_0005_ERNG_FLIV_NG_Mns1p_complex ER demanosylation I
   2 H2O + PAS_chr4_0005_M9 => 2 D-Mannose + PAS_chr4_0005_M8  (endoplasmic reticulum)

14199. PAS_chr4_0005_M8_COPII_TransM_ERGL1B_sec_Sec12p_Sar1p_Sec23p_Sec24p_Bet1p_Bos1p_complex Pre budding complex forming for soluble proteins
   H2O + GTP + PAS_chr4_0005_M8 => Phosphate + H+ + GDP + PAS_chr4_0005_M8_COP_coated  (endoplasmic reticulum)

14200. PAS_chr4_0005_M8_COPII_TransM_ERGL1B_sec_Sec12p_Sar1p_Shl23p_Lst1p_Bet1p_Bos1p_complex Pre budding complex forming for soluble proteins
   H2O + GTP + PAS_chr4_0005_M8 => Phosphate + H+ + GDP + PAS_chr4_0005_M8_COP_coated  (endoplasmic reticulum)

14201. PAS chr4 0005 M9 ERAD misfold sec Kar2p complex
   20 ATP + 20 H2O + PAS_chr4_0005_M9 => 20 ADP + 20 Phosphate + 20 H+ + PAS_chr4_0005_M9_misf  (endoplasmic reticulum)

14202. PAS chr4 0005 M9 ERAD2B
   PAS_chr4_0005_M9_misf => PAS_chr4_0005_M9_misf_G1  (endoplasmic reticulum)

14203. PAS_chr4_0005_M9_ER demanosylation_s_ERAD3A_sec_Mns1p_complex
   2 H2O + PAS_chr4_0005_M9_misf_G1 => 2 D-Mannose + PAS_chr4_0005_M9_misf_G2  (endoplasmic reticulum)

14204. PAS_chr4_0005_M9_ERNG_FL_NG_Htm1p_Pdi1P complex ER demanosylation
   2 H2O + PAS_chr4_0005_M9_misf_G2 => 2 D-Mannose + PAS_chr4_0005_M9_misf_G3  (endoplasmic reticulum)

14205. PAS chr4 0005 M9 GPImisfoldII
   PAS_chr4_0005_M9_misf_G3 => PAS_chr4_0005_M9_misf_G4  (endoplasmic reticulum)

14206. PAS_chr4_0005_M9_Survaliancecplx formation of misfoled protein_Yos9p_Hrd3p_Hrd1p_Usa1p_Der1p
   PAS_chr4_0005_M9_misf_G4 => PAS_chr4_0005_M9_misf_G5  (endoplasmic reticulum)

14207. PAS chr4 0005 M9 cycle accumulation
   PAS_chr4_0005_M9_misf => PAS_chr4_0005_M9_misf2  (endoplasmic reticulum)

14208. PAS chr4 0005 M9 cycle accumulation sec acc kar2p complex
   200 ATP + 200 H2O + PAS_chr4_0005_M9_misf2 => 200 ADP + 200 Phosphate + 200 H+ + PAS_chr4_0005_M9_misfolding_acc  (endoplasmic reticulum)

14209. PAS_chr4_0008_Post_translation_PSTA_sec_RAC_complex
   PAS_chr4_0008_peptide => PAS_chr4_0008_translocate_1  (cytoplasm)

14210. PAS_chr4_0008_Post_translation_PSTA_sec_Ssa1_Ydj1_Snl1_complex
   H2O + ATP + PAS_chr4_0008_translocate_1 => H+ + Phosphate + ADP + PAS_chr4_0008_translocate_2  (cytoplasm)

14211. PAS_chr4_0008_Post_translation_PSTA_sec_SEC61SEC63C_complex
   PAS_chr4_0008_translocate_2 => PAS_chr4_0008_translocate_3  (cytoplasm)

14212. PAS_chr4_0008_ERNG_NG_OSTC_complex ER N-glycosylation
   (Glc)3(GlcNAc)2(Man)9(PP-Dol)1 + PAS_chr4_0008 => Dolichyl phosphate + PAS_chr4_0008_G3M9  (endoplasmic reticulum)

14213. PAS_chr4_0008_ERNG_FLI_NG_Cwh41p_complex ER Glycan trimming I
   H2O + PAS_chr4_0008_G3M9 => D-Glucose + PAS_chr4_0008_G2M9  (endoplasmic reticulum)

14214. PAS_chr4_0008_ERNG_FLII_NG_Rot2p_complex ER Glycan trimming II
   H2O + PAS_chr4_0008_G2M9 => D-Glucose + PAS_chr4_0008_G1M9  (endoplasmic reticulum)

14215. PAS_chr4_0008_ERNG_FLIII_NG_Rot2p_complex ER Glycan trimming III
   H2O + PAS_chr4_0008_G1M9 => D-Glucose + PAS_chr4_0008_M9  (endoplasmic reticulum)

14216. PAS_chr4_0008_ERNG_FLIV_NG_Mns1p_complex ER demanosylation I
   H2O + PAS_chr4_0008_M9 => D-Mannose + PAS_chr4_0008_M8  (endoplasmic reticulum)

14217. PAS_chr4_0008_M8_COPII_TransM_ERGL1B_sec_Sec12p_Sar1p_Sec23p_Sec24p_Bet1p_Bos1p_complex Pre budding complex forming for soluble proteins
   H2O + GTP + PAS_chr4_0008_M8 => Phosphate + H+ + GDP + PAS_chr4_0008_M8_COP_coated  (endoplasmic reticulum)

14218. PAS_chr4_0008_M8_COPII_TransM_ERGL1B_sec_Sec12p_Sar1p_Shl23p_Lst1p_Bet1p_Bos1p_complex Pre budding complex forming for soluble proteins
   H2O + GTP + PAS_chr4_0008_M8 => Phosphate + H+ + GDP + PAS_chr4_0008_M8_COP_coated  (endoplasmic reticulum)

14219. PAS chr4 0008 M9 ERAD misfold sec Kar2p complex
   13 ATP + 13 H2O + PAS_chr4_0008_M9 => 13 ADP + 13 Phosphate + 13 H+ + PAS_chr4_0008_M9_misf  (endoplasmic reticulum)

14220. PAS chr4 0008 M9 ERAD2B
   PAS_chr4_0008_M9_misf => PAS_chr4_0008_M9_misf_G1  (endoplasmic reticulum)

14221. PAS_chr4_0008_M9_ER demanosylation_s_ERAD3A_sec_Mns1p_complex
   H2O + PAS_chr4_0008_M9_misf_G1 => D-Mannose + PAS_chr4_0008_M9_misf_G2  (endoplasmic reticulum)

14222. PAS_chr4_0008_M9_ERNG_FL_NG_Htm1p_Pdi1P complex ER demanosylation
   H2O + PAS_chr4_0008_M9_misf_G2 => D-Mannose + PAS_chr4_0008_M9_misf_G3  (endoplasmic reticulum)

14223. PAS chr4 0008 M9 GPImisfoldII
   PAS_chr4_0008_M9_misf_G3 => PAS_chr4_0008_M9_misf_G4  (endoplasmic reticulum)

14224. PAS_chr4_0008_M9_Survaliancecplx formation of misfoled protein_Yos9p_Hrd3p_Hrd1p_Usa1p_Der1p
   PAS_chr4_0008_M9_misf_G4 => PAS_chr4_0008_M9_misf_G5  (endoplasmic reticulum)

14225. PAS chr4 0008 M9 cycle accumulation
   PAS_chr4_0008_M9_misf => PAS_chr4_0008_M9_misf2  (endoplasmic reticulum)

14226. PAS chr4 0008 M9 cycle accumulation sec acc kar2p complex
   130 ATP + 130 H2O + PAS_chr4_0008_M9_misf2 => 130 ADP + 130 Phosphate + 130 H+ + PAS_chr4_0008_M9_misfolding_acc  (endoplasmic reticulum)

14227. PAS_chr4_0021_Post_translation_PSTA_sec_RAC_complex
   PAS_chr4_0021_peptide => PAS_chr4_0021_translocate_1  (cytoplasm)

14228. PAS_chr4_0021_Post_translation_PSTA_sec_Ssa1_Ydj1_Snl1_complex
   H2O + ATP + PAS_chr4_0021_translocate_1 => H+ + Phosphate + ADP + PAS_chr4_0021_translocate_2  (cytoplasm)